Model Exported from COBRA Toolbox (hongzhonglu/yeast_GEM_multi_omics_analysis): Cyclic nucleotide metabolism
Organism: Saccharomyces cerevisiae S288C
3 reactions and 1 gene.

reaction | equation | compartment | EC | gene rule | PMID
r_0155: ADP-ribose 2,3-cyclic phosphodiesterase | 2',3'-cyclic AMP + H2O -> adenosine 2'-phosphate + H+ | cytoplasm | - | CPD1 | -
r_4372: cyclic phosphodiesterase | H2O + 2',3'-cyclic UMP -> H+ + uridine 2'-phosphate | cytoplasm | - | CPD1 | -
r_4388: cyclic phosphodiesterase | H2O + 2',3'-cyclic CMP -> H+ + cytidine 2'-phosphate | cytoplasm | - | CPD1 | -